One subsystem of bin30.fa_assembly.RAST.mdl (vicru93/Community-scale-metabolic-modelling-in-AD), a genome-scale metabolic model of an organism or community that the file does not name: 3 reactions and 4 genes.
The model file names no subsystems; reactions are grouped by the subsystem or pathway that their identifiers have in BiGG, VMH, KEGG or MetaCyc, so a group may be only a fragment of its pathway.

1. UDPglucose 4-epimerase, EC 5.1.3.2
   UDP-glucose ⇌ UDP-galactose  (cytosol)
   Genes: bin30.fa_assembly.RAST.CDS.544 and bin30.fa_assembly.RAST.CDS.544_mRNA
   Rhea 22171; KEGG R00291; MetaNetX MNXR138907, MNXR105057

2. UDPglucose:alpha-D-galactose-1-phosphate uridylyltransferase, EC 2.7.7.12
   UDP-glucose + D-Galactose 1-phosphate ⇌ UDP-galactose + Glucose-1-phosphate  (cytosol)
   Genes: bin30.fa_assembly.RAST.CDS.676 and bin30.fa_assembly.RAST.CDS.676_mRNA
   KEGG R00955; MetaNetX MNXR105090, MNXR138916

3. UTP:alpha-D-galactose-1-phosphate uridylyltransferase, EC 2.7.7.10
   UTP + D-Galactose 1-phosphate → PPi + UDP-galactose  (cytosol)
   Genes: bin30.fa_assembly.RAST.CDS.676 and bin30.fa_assembly.RAST.CDS.676_mRNA
   KEGG R00502; MetaNetX MNXR100014, MNXR138471

Subsystem: Galactose metabolism